One subsystem of Lactobacillus_plantarum_WCFS1_SEED_model (Waschina/gapseqEval), a genome-scale metabolic model of Lactiplantibacillus plantarum WCFS1: 6 reactions and 5 genes.
The model file names no subsystems; reactions are grouped by the subsystem or pathway that their identifiers have in BiGG, VMH, KEGG or MetaCyc, so a group may be only a fragment of its pathway.

- D-Ribulose5-phosphate → Formate + H+ + 3-4-dihydroxy-2-butanone4-phosphate in the cytosol_0. D ribulose 5 phosphate formate lyase L 3 4 dihydroxybutan 2 one 4 phosphate forming (EC 4.1.99.12), encoded by fig|220668.9.peg.1203 and fig|220668.9.peg.1203.
- 4--1-D-Ribitylamino-5-aminouracil + 3-4-dihydroxy-2-butanone4-phosphate ⇌ 2 H2O + Phosphate + H+ + 6-7-Dimethyl-8--1-D-ribityllumazine in the cytosol_0. 5 amino 6 D ribitylaminouracil butanedionetransferase (EC 2.5.1.78), encoded by fig|220668.9.peg.1204.
- H+ + 2 6-7-Dimethyl-8--1-D-ribityllumazine → Riboflavin + 4--1-D-Ribitylamino-5-aminouracil in the cytosol_0. 6 7 Dimethyl 8 1 D ribityllumazine 6 7 dimethyl 8 1 D ribityllumazine 2 3 butanediyltransferase (EC 2.5.1.9), encoded by fig|220668.9.peg.1202.
- ATP + Riboflavin ⇌ ADP + FMN + H+ in the cytosol_0. ATP:riboflavin 5'-phosphotransferase (EC 2.7.1.26), encoded by (fig|220668.9.peg.723 or fig|220668.9.peg.1716) and (fig|220668.9.peg.1716 or fig|220668.9.peg.723).
- ATP + FMN → PPi + FAD in the cytosol_0. ATP:FMN adenylyltransferase (EC 2.7.7.2), encoded by (fig|220668.9.peg.1716 or fig|220668.9.peg.723) and (fig|220668.9.peg.723 or fig|220668.9.peg.1716).
- 3 H2O + GTP → PPi + Formate + 3 H+ + 2,5-Diamino-6-(5'-phosphoribosylamino)-4-pyrimidineone in the cytosol_0. GTP 7 8 8 9 dihydrolase diphosphate forming (EC 3.5.4.25), encoded by fig|220668.9.peg.1203.

Subsystem: Riboflavin metabolism